ec042 (PaulineGHG/aucomana): thiamine salvage II
Organism: an organism or community that the file does not name
3 reactions and 4 genes.

- ATP + 5-(2-hydroxyethyl)-4-methylthiazole => H+ + ADP + 4-methyl-5-(2-phosphooxyethyl)thiazole in the cytosol. 4-methyl-5(b-hydroxyethyl)-thiazole monophosphate biosynthesis protein, encoded by (EC042_2336) or (EC042_0462).
- 4-methyl-5-(2-phosphooxyethyl)thiazole + H+ + 4-amino-2-methyl-5-(diphosphooxymethyl)pyrimidine => thiamine phosphate + diphosphate in the cytosol. thiamine-phosphate pyrophosphorylase, encoded by EC042_4360.
- thiamine phosphate + ATP => thiamine diphosphate + ADP in the cytosol. thiamine-monophosphate kinase, encoded by EC042_0452.

Genes: EC042_0452, EC042_4360, EC042_2336, EC042_0462